pyrimidine deoxyribonucleotides de novo biosynthesis II in an organism or community that the file does not name
Subsystem of filtered-Reactions.tbl (DriesClose/Validation-PaRMMoSaHN), a genome-scale metabolic model of an organism or community that the file does not name. It holds 18 reactions and 4 genes.

1. ATP:2'-deoxy-5-hydroxymethylcytidine-5'-diphosphate phosphotransferase, EC 2.7.4.6
   ATP + 2'-Deoxy-5-hydroxymethylcytidine-5'-diphosphate <=> ADP + 2'-Deoxy-5-hydroxymethylcytidine-5'-triphosphate  (cytosol)
   Genes: BCPNCO_15880

2. ATP:UDP phosphotransferase, EC 2.7.4.6
   ATP + UDP <=> ADP + UTP  (cytosol)
   Genes: BCPNCO_15880

3. Anaerobic Uridine desoxribonucleotide-triphosphate reductase, EC 1.1.98.6
   H+ + UTP + Formate => H2O + CO2 + dUTP  (cytosol)
   Genes: BCPNCO_02640 or BCPNCO_06350

4. ATP:dUDP phosphotransferase, EC 2.7.4.6
   ATP + dUDP <=> ADP + dUTP  (cytosol)
   Genes: BCPNCO_15880

5. ATP:GDP phosphotransferase, EC 2.7.4.6
   ATP + GDP <=> ADP + GTP  (cytosol)
   Genes: BCPNCO_15880

6. ATP:nucleoside-diphosphate phosphotransferase, EC 2.7.4.6
   ATP + NDP <=> ADP + NTP  (cytosol)
   Genes: BCPNCO_15880

7. ATP:CDP phosphotransferase, EC 2.7.4.6
   ATP + CDP <=> ADP + CTP  (cytosol)
   Genes: BCPNCO_15880

8. Anaerobic Cytosine desoxribonucleotide-triphosphate reductase, EC 1.1.98.6
   H+ + Formate + CTP => H2O + CO2 + dCTP  (cytosol)
   Genes: BCPNCO_02640 or BCPNCO_06350

9. ATP:dCDP phosphotransferase, EC 2.7.4.6
   ATP + dCDP <=> ADP + dCTP  (cytosol)
   Genes: BCPNCO_15880

10. ATP:IDP phosphotransferase, EC 2.7.4.6
   ATP + IDP <=> ADP + ITP  (cytosol)
   Genes: BCPNCO_15880

11. ATP:dADP phosphotransferase, EC 2.7.4.6
   ATP + dADP <=> ADP + dATP  (cytosol)
   Genes: BCPNCO_15880

12. ATP:dGDP phosphotransferase, EC 2.7.4.6
   ATP + dGDP <=> ADP + dGTP  (cytosol)
   Genes: BCPNCO_15880

13. ATP:dTDP phosphotransferase, EC 2.7.4.6
   ATP + dTDP <=> ADP + TTP  (cytosol)
   Genes: BCPNCO_15880

14. 5,10-Methylenetetrahydrofolate:dUMP C-methyltransferase, EC 2.1.1.45
   5-10-Methylenetetrahydrofolate + dUMP => Dihydrofolate + dTMP  (cytosol)
   Genes: BCPNCO_15345

15. TMDSf, EC 2.1.1.45
   5-10-Methylenetetrahydrofolate + dUMP + FMNH2 <=> H+ + FMN + Tetrahydrofolate + dTMP  (cytosol)
   Genes: BCPNCO_15345

16. ATP:dIDP phosphotransferase, EC 2.7.4.6
   ATP + dIDP <=> ADP + dITP  (cytosol)
   Genes: BCPNCO_15880

17. Anaerobic Adenosine desoxribonucleotide-triphosphate reductase, EC 1.1.98.6
   H+ + ATP + Formate => H2O + CO2 + dATP  (cytosol)
   Genes: BCPNCO_02640 or BCPNCO_06350

18. Anaerobic Guanine desoxribonucleotide-triphosphate reductase, EC 1.1.98.6
   H+ + Formate + GTP => H2O + CO2 + dGTP  (cytosol)
   Genes: BCPNCO_02640 or BCPNCO_06350